Prokaryote_Universal (emmamglass/reconstructor): L-lysine fermentation to acetate and butanoate
Organism: an organism or community that the file does not name
4 reactions.
The model file names no subsystems; reactions are grouped by the subsystem or pathway that their identifiers have in BiGG, VMH, KEGG or MetaCyc, so a group may be only a fragment of its pathway.

1. (3S)-3,6-diaminohexanoate 5,6-aminomutase (rxn19233_c), EC 5.4.3.3
   L-beta-Lysine <-> (3S,5S)-3,5-diaminocaproate  (cytosol)

2. L-Erythro-3,5-Diaminohexanoate Dehydrogenase (rxn17239_c), EC 1.4.1.11
   H2O + NAD + (3S,5S)-3,5-diaminocaproate <-> NADH + NH3 + H+ + (S)-5-Amino-3-oxohexanoate  (cytosol)

3. R125-RXN (rxn20665_c), EC 2.3.1.247
   Acetyl-CoA + (S)-5-Amino-3-oxohexanoate <-> Acetoacetate + 3-Aminobutanoyl-CoA  (cytosol)

4. L-3-Aminobutyryl-Coa Ammonia-Lyase (Crotonoyl-Coa-Forming) (rxn18959_c), EC 4.3.1.14
   3-Aminobutanoyl-CoA -> NH3 + Crotonyl-CoA  (cytosol)